One subsystem of iCN718 strain model 470.1311, a genome-scale metabolic model of Acinetobacter baumannii strain 470.1311: 20 reactions and 36 genes.

- L-Aspartate + ATP C10H12N5O13P3 → 4-Phospho-L-aspartate + ADP C10H12N5O10P2 in the cytosol. Aspartate kinase (EC 2.7.2.4), encoded by ABAYE2596.
- 4-Phospho-L-aspartate + H+ + NADPH → L-Aspartate 4-semialdehyde + NADP+ + Phosphate in the cytosol. Aspartate-semialdehyde dehydrogenase (EC 1.2.1.11), encoded by ABAYE3348.
- ATP C10H12N5O13P3 + L-Homoserine → ADP C10H12N5O10P2 + H+ + O-Phospho-L-homoserine in the cytosol. Homoserine kinase (EC 2.7.1.39), encoded by ABAYE0244.
- H2O + O-Phospho-L-homoserine → Phosphate + L-Threonine in the cytosol. Threonine synthase (EC 4.2.3.1), encoded by ABAYE3531.
- L-Threonine → 2-Oxobutanoate + Ammonium in the cytosol. L-threonine deaminase (EC 4.3.1.19), encoded by ABAYE0691 or ABAYE1083 or ABAYE1649.
- ATP C10H12N5O13P3 + L-Threonine + TRNA(Thr) → AMP C10H12N5O7P + Diphosphate + L-Threonyl-tRNA(Thr) in the cytosol. Threonyl-tRNA synthetase (EC 6.1.1.3), encoded by ABAYE3169.
- 3-Phospho-D-glycerate + NAD+ → 3-Phosphohydroxypyruvate + H+ + NADH in the cytosol. Phosphoglycerate dehydrogenase (EC 1.1.1.95), encoded by ABAYE0332.
- 3-Phosphohydroxypyruvate + L-Glutamate → 2-Oxoglutarate + O-Phospho-L-serine in the cytosol. Phosphoserine transaminase (EC 2.6.1.52), encoded by ABAYE0877.
- L-2,4-Diaminobutanoate + 2-Oxoglutarate + 2 H+ → L-Aspartate 4-semialdehyde + L-Glutamate in the cytosol. DABAAT (EC 2.6.1.76), encoded by ABAYE1026.
- H2O + O-Phospho-L-serine → Phosphate + L-Serine in the cytosol. Phosphoserine phosphatase (L-serine) (EC 3.1.3.3), encoded by ABAYE0098.
- L-Serine ⇌ Ammonium + Pyruvate in the cytosol. L-serine deaminase (EC 4.3.1.15, 4.3.1.17, 4.3.1.19), encoded by ABAYE2377 or (ABAYE0691 or ABAYE1083 or ABAYE1649).
- D-Serine ⇌ Ammonium + Pyruvate in the cytosol. D-serine deaminase (EC 4.3.1.18), encoded by ABAYE2819.
- ATP C10H12N5O13P3 + L-Serine + TRNA(Ser) → AMP C10H12N5O7P + Diphosphate + L-Seryl-tRNA(Ser) in the cytosol. Seryl-tRNA synthetase (EC 6.1.1.11), encoded by ABAYE0757.
- L-Serine + 5,6,7,8-Tetrahydrofolate ⇌ Glycine + H2O + 5,10-Methylenetetrahydrofolate in the cytosol. Glycine hydroxymethyltransferase, reversible (EC 2.1.2.1), encoded by ABAYE2577 or ABAYE2646.
- ATP C10H12N5O13P3 + Glycine + TRNA(Gly) → AMP C10H12N5O7P + Glycyl-tRNA(Gly) + Diphosphate in the cytosol. Glycyl-tRNA synthetase (EC 6.1.1.14), encoded by ABAYE0367 and ABAYE0368.
- Dihydrolipoyl carrier protein LarG + NAD+ → H+ + Lipoyl carrier protein LarG + NADH in the cytosol. Dihydrolipoamide dehydrogenase, encoded by ABAYE0505 or ABAYE0782 or ABAYE1945.
- Betaine aldehyde + H2O + NAD+ → Glycine betaine + 2 H+ + NADH in the cytosol. Betaine-aldehyde dehydrogenase (EC 1.2.1.8), encoded by ABAYE1066 or ABAYE2867.
- Betaine aldehyde + FAD + H2O → FADH2 + Glycine betaine + 2 H+ in the cytosol. BEF, encoded by ABAYE2868.
- Aminoacetone + O2 ⇌ Hydrogen peroxide + Methylglyoxal + Ammonia in the cytosol. CAOPT, encoded by tynA [ABAYE1710].
- H+ + Methylglyoxal + NADPH → Acetol cytosol + NADP+ in the cytosol. Aldose reductase (methylglyoxal) (EC 1.1.1, 1.1.1.-), encoded by ABAYE0043 or ABAYE0109 or ABAYE0479 or ABAYE1356 or ABAYE2589 or ABAYE2607 or ABAYE2613 or ABAYE2845 or ABAYE3187 or ABAYE3378.

Genes: ABAYE2596, ABAYE3348, ABAYE0244, ABAYE3531, ABAYE0332, ABAYE0505, ABAYE0782, ABAYE1945, ABAYE2377, ABAYE0691, ABAYE1083, ABAYE1649, ABAYE3169, ABAYE0757, ABAYE0367, ABAYE0368, ABAYE1026, ABAYE1066, ABAYE2867, ABAYE0043, ABAYE0109, ABAYE0479, ABAYE1356, ABAYE2589, ABAYE2607, ABAYE2613, ABAYE2845, ABAYE3187, ABAYE3378, ABAYE2819, ABAYE2868, tynA, ABAYE2577, ABAYE2646, ABAYE0098, ABAYE0877

Subsystem: Glycine, serine and threonine metabolism